MetaCyc:glucose and glucose-1-phosphate degradation in Arabidopsis thaliana
Subsystem of Model Exported from COBRA Toolbox (emilpaulitz/PCM), a genome-scale metabolic model of Arabidopsis thaliana. It holds 3 reactions and 7 genes.

1. Phosphoglucomutase (PGM_h), EC 5.4.2.2
   beta-D-glucose 6-phosphate ⇌ Glucose 1-phosphate  (chloroplast)
   Genes: H0E87_021883 or H0E87_025406 or lcl_JACEGQ020000008.1_prot_KAH8500608.1_1028 or lcl_JACEGQ020000008.1_prot_KAH8500609.1_1029 or lcl_JACEGQ020000010.1_prot_KAH8495999.1_1091 or lcl_JACEGQ020000012.1_prot_KAH8492490.1_157 or lcl_JACEGQ020000015.1_prot_KAH8486384.1_194
   KEGG R08639; MetaNetX MNXR145962

2. alpha-D-glucose 1,6-phosphomutase (R08639), EC 5.4.2.2
   2 H+, proton + Glucose 1-phosphate ⇌ D-Glucose 6-phosphate  (chloroplast)
   Genes: H0E87_021883 or H0E87_025406 or lcl_JACEGQ020000012.1_prot_KAH8492490.1_157 or lcl_JACEGQ020000015.1_prot_KAH8486384.1_194
   KEGG R08639; MetaNetX MNXR145962

3. D-glucono-1,5-lactone lactonohydrolase (R01519), EC 3.1.1.17
   H2O, water + D-Glucono-1,5-lactone → D-Gluconic acid  (chloroplast)
   Rhea 10440, 10441; KEGG R01519; MetaNetX MNXR147357
   Note: Evidence and GPR from Uniprot or BRENDA

Genes: H0E87_021883, H0E87_025406, lcl_JACEGQ020000012.1_prot_KAH8492490.1_157, lcl_JACEGQ020000015.1_prot_KAH8486384.1_194, lcl_JACEGQ020000008.1_prot_KAH8500608.1_1028, lcl_JACEGQ020000008.1_prot_KAH8500609.1_1029, lcl_JACEGQ020000010.1_prot_KAH8495999.1_1091